One subsystem of KBase model GCF_000143145.1, a genome-scale metabolic model of Hyphomicrobium denitrificans ATCC 51888: 7 reactions and 6 genes.
The model file names no subsystems; reactions are grouped by the subsystem or pathway that their identifiers have in BiGG, VMH, KEGG or MetaCyc, so a group may be only a fragment of its pathway.

1. ATP:D-ribose 5-phosphotransferase, EC 2.7.1.15
   ATP + D-Ribose <-> ADP + H+ + ribose-5-phosphate  (cytosol)
   Genes: HDEN_RS06700

2. D-ribose-5-phosphate aldose-ketose-isomerase, EC 5.3.1.6
   ribose-5-phosphate <-> D-Ribulose5-phosphate  (cytosol)
   Genes: HDEN_RS09070

3. D-Ribulose-5-phosphate 3-epimerase, EC 5.1.3.1
   D-Ribulose5-phosphate <-> D-Xylulose5-phosphate  (cytosol)
   Genes: HDEN_RS15465

4. Sedoheptulose-7-phosphate:D-glyceraldehyde-3-phosphate glycolaldehyde transferase, EC 2.2.1.1
   Glyceraldehyde3-phosphate + Sedoheptulose7-phosphate <-> ribose-5-phosphate + D-Xylulose5-phosphate  (cytosol)
   Genes: HDEN_RS07960

5. ATP:D-ribose-5-phosphate diphosphotransferase, EC 2.7.6.1
   ATP + ribose-5-phosphate <-> AMP + H+ + PRPP  (cytosol)
   Genes: HDEN_RS12370

6. sedoheptulose-7-phosphate:D-glyceraldehyde-3-phosphate glyceronetransferase, EC 2.2.1.2
   Glyceraldehyde3-phosphate + Sedoheptulose7-phosphate <-> D-fructose-6-phosphate + D-Erythrose4-phosphate  (cytosol)
   Genes: HDEN_RS15935

7. Deoxyribokinase, EC 2.7.1.15
   ADP + H+ + deoxyribose-5-phosphate <-> ATP + Thyminose  (cytosol)
   Genes: HDEN_RS06700

Genes: HDEN_RS09070, HDEN_RS06700, HDEN_RS15465, HDEN_RS15935, HDEN_RS12370, HDEN_RS07960

Subsystem: Pentose phosphate pathway